Pathway: Metabolic pathways - Klebsiella pneumoniae blaNDM-1 (part 6 of 11)
KEGG pathway kpb01100
Organism: Klebsiella pneumoniae blaNDM-1 (Prokaryotes > Bacteria > Enterobacteria > Klebsiella)
Genes are placed on KEGG's reference pathway by orthology. The organism may not use every step.

## Arginine biosynthesis, ornithine => arginine (module M00844, complete in this genome)
(1) Carbamoyl phosphate + L-Ornithine <=> L-Citrulline. Carbamoyl phosphate + L-Ornithine <=> Orthophosphate + L-Citrulline (R01398, EC 2.1.3.3). Catalysed by ornithine carbamoyltransferase: FH42_19695.
(2) L-Citrulline + L-Aspartate <=> N-(L-Arginino)succinate. ATP + L-Citrulline + L-Aspartate <=> AMP + Diphosphate + N-(L-Arginino)succinate (R01954, EC 6.3.4.5). Catalysed by argininosuccinate synthase: FH42_14270.
(3) N-(L-Arginino)succinate <=> L-Arginine + Fumarate. N-(L-Arginino)succinate <=> Fumarate + L-Arginine (R01086, EC 4.3.2.1). Catalysed by argininosuccinate lyase: FH42_17600.

## GDP-Man biosynthesis, Fru-6P => GDP-Man (module M01000, complete in this genome)
(1) D-Fructose 6-phosphate <=> D-Mannose 6-phosphate. D-Mannose 6-phosphate <=> D-Fructose 6-phosphate (R00772, EC 5.3.1.8). Catalysed by mannose-6-phosphate isomerase: FH42_03480.
(2) D-Mannose 6-phosphate <=> D-Mannose 1-phosphate (R01818, EC 5.4.2.8). Catalysed by phosphomannomutase: FH42_08595.
(3) D-Mannose 1-phosphate <=> GDP-mannose. GTP + D-Mannose 1-phosphate <=> Diphosphate + GDP-mannose (R00885, EC 2.7.7.13). Catalysed by mannose-1-phosphate guanylyltransferase: cpsB (FH42_08600).

## Cysteine biosynthesis, serine => cysteine (module M00021, complete in this genome)
(1) L-Serine <=> O-Acetyl-L-serine. L-Serine + Acetyl-CoA <=> O-Acetyl-L-serine + CoA (R00586, EC 2.3.1.30). Catalysed by serine O-acetyltransferase: cysE (FH42_16110).
(2) O-Acetyl-L-serine + Hydrogen sulfide <=> L-Cysteine. O-Acetyl-L-serine + Hydrogen sulfide <=> L-Cysteine + Acetate (R00897, EC 2.5.1.47). Catalysed by cysteine synthase: FH42_09920, FH42_22980.

## C10-C20 isoprenoid biosynthesis, bacteria (module M00364, complete in this genome)
(1) Dimethylallyl diphosphate + Isopentenyl diphosphate <=> Geranyl diphosphate. Dimethylallyl diphosphate + Isopentenyl diphosphate <=> Diphosphate + Geranyl diphosphate (R01658, EC 2.5.1.1). Catalysed by farnesyl diphosphate synthase: FH42_22795.
(2) Geranyl diphosphate + Isopentenyl diphosphate <=> trans,trans-Farnesyl diphosphate. Geranyl diphosphate + Isopentenyl diphosphate <=> Diphosphate + trans,trans-Farnesyl diphosphate (R02003, EC 2.5.1.10). Catalysed by farnesyl diphosphate synthase: FH42_22795.
(3) trans,trans-Farnesyl diphosphate + Isopentenyl diphosphate <=> Geranylgeranyl diphosphate. Reaction R02061. No gene is listed for this step.

## Glutathione biosynthesis, glutamate => glutathione (module M00118, complete in this genome)
(1) L-Glutamate <=> gamma-L-Glutamyl-L-cysteine. ATP + L-Glutamate + L-Cysteine <=> ADP + Orthophosphate + gamma-L-Glutamyl-L-cysteine (R00894, EC 6.3.2.2). Catalysed by glutamate---cysteine ligase: FH42_11110; glutamate---cysteine ligase / carboxylate-amine ligase: FH42_23865.
(2) gamma-L-Glutamyl-L-cysteine <=> Glutathione. ATP + gamma-L-Glutamyl-L-cysteine + Glycine <=> ADP + Orthophosphate + Glutathione (R00497, EC 6.3.2.3). Catalysed by glutathione synthase: FH42_12885.

## Phosphate acetyltransferase-acetate kinase pathway, acetyl-CoA => acetate (module M00579, complete in this genome)
(1) Acetyl-CoA <=> Acetyl phosphate. Acetyl-CoA + Orthophosphate <=> CoA + Acetyl phosphate (R00230, EC 2.3.1.8). Catalysed by phosphotransacetylase: FH42_10080; phosphate acetyltransferase: FH42_09555; putative phosphotransacetylase: FH42_20235.
(2) Acetyl phosphate <=> Acetate. ATP + Acetate <=> ADP + Acetyl phosphate (R00315, EC 2.7.2.1). Catalysed by acetate kinase: FH42_09550.

## Glycogen degradation, glycogen => glucose-6P (module M00855, complete in this genome)
(1) Starch <=> D-Glucose 1-phosphate. Starch + Orthophosphate <=> Amylose + D-Glucose 1-phosphate (R02111, EC 2.4.1.1). Catalysed by glycogen phosphorylase: FH42_15265, FH42_15305; 4-alpha-glucanotransferase: malQ (FH42_15260); pullulanase: FH42_21645; glycogen debranching enzyme: FH42_15320.
(2) D-Glucose 1-phosphate <=> D-Glucose 6-phosphate (R08639, EC 5.4.2.2). Catalysed by phosphoglucomutase: FH42_24595.

## Proline degradation, proline => glutamate (module M00970, complete in this genome)
(1) L-Proline <=> (S)-1-Pyrroline-5-carboxylate. L-Proline + Quinone <=> (S)-1-Pyrroline-5-carboxylate + Hydroquinone (R01253, EC 1.5.5.2). Catalysed by RHH-type transcriptional regulator, proline utilization regulon repressor / proline dehydrogenase / delta 1-pyrroline-5-carboxylate dehydrogenase: putA (FH42_01060).
(2) (S)-1-Pyrroline-5-carboxylate <=> L-Glutamate 5-semialdehyde. L-Glutamate 5-semialdehyde <=> (S)-1-Pyrroline-5-carboxylate + H2O (R03314). Non-enzymatic.
(3) L-Glutamate 5-semialdehyde <=> L-Glutamate. L-Glutamate 5-semialdehyde + NADP+ + H2O <=> L-Glutamate + NADPH + H+ (R13148, EC 1.2.1.88). Catalysed by RHH-type transcriptional regulator, proline utilization regulon repressor / proline dehydrogenase / delta 1-pyrroline-5-carboxylate dehydrogenase: putA.

## UDP-ManNAcA biosynthesis, UDP-GlcNAc => UDP-ManNAcA (module M01014, complete in this genome)
(1) UDP-N-acetyl-alpha-D-glucosamine <=> UDP-N-acetyl-D-mannosamine (R00420, EC 5.1.3.14). Catalysed by UDP-N-acetylglucosamine 2-epimerase (non-hydrolysing): FH42_17790.
(2) UDP-N-acetyl-D-mannosamine <=> UDP-N-acetyl-D-mannosaminouronate. UDP-N-acetyl-D-mannosamine + 2 NAD+ + H2O <=> UDP-N-acetyl-D-mannosaminouronate + 2 NADH + 2 H+ (R03317, EC 1.1.1.336). Catalysed by UDP-N-acetyl-D-mannosaminuronic acid dehydrogenase: wecC (FH42_17795).

## Cobalamin biosynthesis, anaerobic, uroporphyrinogen III => sirohydrochlorin => cobyrinate a,c-diamide (module M00924, partly present)
(1) Uroporphyrinogen III <=> Precorrin 2. Reaction R03194 (FH42_11595, cysG, FH42_17875), as in step 6 of module M00846.
(2) Precorrin 2 <=> Sirohydrochlorin. Reaction R03947 (FH42_11595, cysG), as in step 7 of module M00846.
(3) Sirohydrochlorin <=> Cobalt-sirohydrochlorin. Sirohydrochlorin + Cobalt ion <=> Cobalt-sirohydrochlorin + 2 H+ (R05807, EC 4.99.1.3). Catalysed by sirohydrochlorin cobaltochelatase: FH42_11910.
(4) Cobalt-sirohydrochlorin <=> Cobalt-factor III. Cobalt-sirohydrochlorin + S-Adenosyl-L-methionine <=> Cobalt-factor III + S-Adenosyl-L-homocysteine (R05808, EC 2.1.1.151). Catalysed by precorrin-2/cobalt-factor-2 C20-methyltransferase: FH42_11905.
(5) Cobalt-factor III <=> Cobalt-precorrin 4. S-Adenosyl-L-methionine + Cobalt-factor III + Reduced acceptor <=> S-Adenosyl-L-homocysteine + Cobalt-precorrin 4 + Acceptor (R11580, EC 2.1.1.272). Catalysed by precorrin-3B C17-methyltransferase / cobalt-factor III methyltransferase: cbiH (FH42_11920).
(6) Cobalt-precorrin 4 <=> Cobalt-precorrin 5A. Cobalt-precorrin 4 + S-Adenosyl-L-methionine <=> Cobalt-precorrin 5A + S-Adenosyl-L-homocysteine (R05810, EC 2.1.1.271). Catalysed by precorrin-4/cobalt-precorrin-4 C11-methyltransferase: cbiF (FH42_11930).
(7) Cobalt-precorrin 5A <=> Cobalt-precorrin 5B. Cobalt-precorrin 5A + H2O <=> Cobalt-precorrin 5B + Acetaldehyde (R07772, EC 3.7.1.12). Catalysed by cobalt-precorrin 5A hydrolase: FH42_11925.
(8) Cobalt-precorrin 5B <=> Cobalt-precorrin 6. Cobalt-precorrin 5B + S-Adenosyl-L-methionine <=> Cobalt-precorrin 6 + S-Adenosyl-L-homocysteine (R07773, EC 2.1.1.195). Catalysed by cobalt-precorrin-5B (C1)-methyltransferase: cbiD (FH42_11945).
(9) Cobalt-precorrin 6 <=> Cobalt-dihydro-precorrin 6. Cobalt-precorrin 6 + NADH + H+ <=> Cobalt-dihydro-precorrin 6 + NAD+ (R05812, EC 1.3.1.106). Catalysed by precorrin-6A/cobalt-precorrin-6A reductase: FH42_11915.
(10) Cobalt-dihydro-precorrin 6 <=> Cobalt-precorrin 7. Cobalt-dihydro-precorrin 6 + S-Adenosyl-L-methionine <=> Cobalt-precorrin 7 + S-Adenosyl-L-homocysteine + CO2 (R07774, EC 2.1.1.196). Catalysed by cobalt-precorrin-6B (C15)-methyltransferase: FH42_11935.
(11) Cobalt-precorrin 7 <=> Cobalt-precorrin 8. Cobalt-precorrin 7 + S-Adenosyl-L-methionine <=> Cobalt-precorrin 8 + S-Adenosyl-L-homocysteine (R07775, EC 2.1.1.289). Catalysed by cobalt-precorrin-7 (C5)-methyltransferase: FH42_11940.
(12) Cobalt-precorrin 8 <=> Cobyrinate (R05814, EC 5.4.99.60). Catalysed by precorrin-8X/cobalt-precorrin-8 methylmutase: cbiC (FH42_11950).
(13) Cobyrinate <=> Cob(II)yrinate a,c diamide. Cobyrinate + 2 L-Glutamine + 2 ATP + 2 H2O <=> Cob(II)yrinate a,c diamide + 2 L-Glutamate + 2 ADP + 2 Orthophosphate (R05815, EC 6.3.5.11). Catalysed by cobyrinic acid a,c-diamide synthase: FH42_11960.

## Reductive pentose phosphate cycle (Calvin cycle) (module M00165, partly present)
(1) CO2 + D-Ribulose 1,5-bisphosphate <=> 3-Phospho-D-glycerate. Reaction R00024. No gene is listed for this step.
(2) 3-Phospho-D-glycerate <=> 3-Phospho-D-glyceroyl phosphate. Reaction R01512 (FH42_12745), as in step 7 of module M00001.
(3) 3-Phospho-D-glyceroyl phosphate <=> D-Glyceraldehyde 3-phosphate. Reaction R01061 (FH42_01800, FH42_03415, FH42_04570), as in step 6 of module M00001.
(4) D-Glyceraldehyde 3-phosphate <=> Glycerone phosphate. Reaction R01015 (FH42_16375), as in step 5 of module M00001.
(5) D-Glyceraldehyde 3-phosphate + Glycerone phosphate <=> D-Fructose 1,6-bisphosphate. Reaction R01068 (FH42_12740, FH42_17330, FH42_22670, FH42_08860), as in step 4 of module M00001.
(6) D-Fructose 1,6-bisphosphate <=> D-Fructose 6-phosphate. Reaction R00762 (FH42_16355, FH42_19495), as in step 8 of module M00003.
(7) D-Fructose 6-phosphate + D-Glyceraldehyde 3-phosphate <=> D-Erythrose 4-phosphate + D-Xylulose 5-phosphate. Reaction R01067 (FH42_10115, FH42_12755, FH42_24025, FH42_24030, FH42_25170, FH42_25175), as in step 8 of module M00004.
(8) D-Erythrose 4-phosphate + Glycerone phosphate <=> Sedoheptulose 1,7-bisphosphate. Sedoheptulose 1,7-bisphosphate <=> Glycerone phosphate + D-Erythrose 4-phosphate (R01829, EC 4.1.2.13). Catalysed by fructose-bisphosphate aldolase, class II: FH42_12740, FH42_17330, FH42_22670; fructose-bisphosphate aldolase, class I: FH42_08860.
(9) From the product of step 7: D-Erythrose 4-phosphate + D-Fructose 6-phosphate <=> Sedoheptulose 7-phosphate + D-Glyceraldehyde 3-phosphate. Reaction R08575 (FH42_10110, FH42_20850), as in step 7 of module M00004.
(10) From the product of step 8: Sedoheptulose 1,7-bisphosphate <=> Sedoheptulose 7-phosphate. Reaction R01845. No gene is listed for this step.
(11) Sedoheptulose 7-phosphate + D-Glyceraldehyde 3-phosphate <=> D-Ribose 5-phosphate + D-Xylulose 5-phosphate. Reaction R01641 (FH42_10115, FH42_12755, FH42_24025, FH42_24030, FH42_25170, FH42_25175), as in step 6 of module M00004.
(12) D-Ribose 5-phosphate <=> D-Ribulose 5-phosphate. Reaction R01056 (FH42_12715), as in step 5 of module M00004.
(13) From the product of step 11: D-Xylulose 5-phosphate <=> D-Ribulose 5-phosphate. Reaction R01529 (FH42_15115), as in step 4 of module M00004.
(14) D-Ribulose 5-phosphate <=> D-Ribulose 1,5-bisphosphate. ATP + D-Ribulose 5-phosphate <=> ADP + D-Ribulose 1,5-bisphosphate (R01523, EC 2.7.1.19). Catalysed by phosphoribulokinase: FH42_15035.

## Reductive citrate cycle (Arnon-Buchanan cycle) (module M00173, partly present)
(1) Acetyl-CoA <=> Pyruvate. Reaction R01196 (FH42_03170), as in the alternative to steps 1-3 of module M00307. Alternatively: Reaction R10866 (FH42_03170), as in the alternative to steps 1-3 of module M00307.
(2) Pyruvate <=> Phosphoenolpyruvate. ATP + Pyruvate + H2O <=> AMP + Phosphoenolpyruvate + Orthophosphate (R00199, EC 2.7.9.2). Catalysed by pyruvate, water dikinase: FH42_06910.
(3) Phosphoenolpyruvate <=> Oxaloacetate. Orthophosphate + Oxaloacetate <=> H2O + Phosphoenolpyruvate + CO2 (R00345, EC 4.1.1.31). Catalysed by phosphoenolpyruvate carboxylase: FH42_17580.
(4) Oxaloacetate <=> (S)-Malate. Reaction R00342 (FH42_14545), as in step 10 of module M00009.
(5) (S)-Malate <=> Fumarate. Reaction R01082 (FH42_06755, FH42_03485, FH42_03635, fumC), as in step 9 of module M00009.
(6) Fumarate <=> Succinate. Reaction R02164 (sdhA, sdhB, sdhC, sdhD, FH42_19135, FH42_19130, FH42_19125, FH42_19120), as in step 8 of module M00009.
(7) Succinate <=> Succinyl-CoA. Reaction R00405 (FH42_24730, sucC), as in step 7 of module M00009.
(8) Succinyl-CoA <=> 2-Oxoglutarate. Reaction R01197. No gene is listed for this step.
(9) 2-Oxoglutarate <=> Isocitrate. Reaction R00267 (FH42_01530), as in step 3 of module M00009.
(10) Isocitrate <=> cis-Aconitate. Reaction R01900 (FH42_02255, FH42_21440), as in step 2 of module M00009.
(11) cis-Aconitate <=> Citrate. Reaction R01325 (FH42_02255, FH42_21440), as in step 2 of module M00009.
(12) Citrate <=> (3S)-Citryl-CoA. Reaction R01322. No gene is listed for this step.
(13) (3S)-Citryl-CoA <=> Oxaloacetate + Acetyl-CoA. Reaction R00354. No gene is listed for this step.

## Cobalamin biosynthesis, aerobic, uroporphyrinogen III => precorrin 2 => cobyrinate a,c-diamide (module M00925, partly present)
(1) Uroporphyrinogen III <=> Precorrin 2. Reaction R03194 (FH42_11595, cysG, FH42_17875), as in step 6 of module M00846.
(2) Precorrin 2 <=> Precorrin 3A. S-Adenosyl-L-methionine + Precorrin 2 <=> S-Adenosyl-L-homocysteine + Precorrin 3A + H+ (R03948, EC 2.1.1.130). Catalysed by precorrin-2/cobalt-factor-2 C20-methyltransferase: FH42_11905.
(3) Precorrin 3A <=> Precorrin 3B. Reaction R05217. No gene is listed for this step.
(4) Precorrin 3B <=> Precorrin 4. S-Adenosyl-L-methionine + Precorrin 3B <=> S-Adenosyl-L-homocysteine + Precorrin 4 (R05180, EC 2.1.1.131). Catalysed by precorrin-3B C17-methyltransferase / cobalt-factor III methyltransferase: cbiH.
(5) Precorrin 4 <=> Precorrin 5. S-Adenosyl-L-methionine + Precorrin 4 <=> S-Adenosyl-L-homocysteine + Precorrin 5 (R05181, EC 2.1.1.133). Catalysed by precorrin-4/cobalt-precorrin-4 C11-methyltransferase: cbiF.
(6) Precorrin 5 <=> Precorrin 6X. Reaction R05219. No gene is listed for this step.
(7) Precorrin 6X <=> Precorrin 6Y. Precorrin 6Y + NADP+ <=> Precorrin 6X + NADPH + H+ (R05150, EC 1.3.1.54). Catalysed by precorrin-6A/cobalt-precorrin-6A reductase: FH42_11915.
(8) Precorrin 6Y <=> Precorrin 8X. Reaction R05149. No gene is listed for this step.
(9) Precorrin 8X <=> Hydrogenobyrinate (R05177, EC 5.4.99.61). Catalysed by precorrin-8X/cobalt-precorrin-8 methylmutase: cbiC.
(10) Hydrogenobyrinate <=> Hydrogenobyrinate a,c diamide. Hydrogenobyrinate + 2 L-Glutamine + 2 ATP + 2 H2O <=> Hydrogenobyrinate a,c diamide + 2 Orthophosphate + 2 L-Glutamate + 2 ADP (R05224, EC 6.3.5.9). Catalysed by cobyrinic acid a,c-diamide synthase: FH42_11960.
(11) Hydrogenobyrinate a,c diamide <=> Cob(II)yrinate a,c diamide. Reaction R05227. No gene is listed for this step.

## Formaldehyde assimilation, serine pathway (module M00346, partly present)
(1) Glycine <=> L-Serine. 5,10-Methylenetetrahydrofolate + Glycine + H2O <=> Tetrahydrofolate + L-Serine (R00945, EC 2.1.2.1). Catalysed by glycine hydroxymethyltransferase: FH42_10485.
(2) L-Serine <=> Hydroxypyruvate. Reaction R00588. No gene is listed for this step.
(3) Hydroxypyruvate <=> D-Glycerate. D-Glycerate + NAD+ <=> Hydroxypyruvate + NADH + H+ (R01388, EC 1.1.1.81). Catalysed by glyoxylate/hydroxypyruvate/2-ketogluconate reductase: FH42_15910; glyoxylate/hydroxypyruvate reductase: ghrA (FH42_01130), FH42_10900.
(4) D-Glycerate <=> 2-Phospho-D-glycerate. D-Glycerate + ATP <=> 2-Phospho-D-glycerate + ADP (R08572, EC 2.7.1.165). Catalysed by glycerate 2-kinase: FH42_04465, FH42_11665, FH42_13975; glycerate 2-kinase: FH42_02155.
(5) 2-Phospho-D-glycerate <=> Phosphoenolpyruvate. Reaction R00658 (eno), as in step 9 of module M00001.
(6) Phosphoenolpyruvate <=> Oxaloacetate. Reaction R00345 (FH42_17580), as in step 3 of module M00173.
(7) Oxaloacetate <=> (S)-Malate. Reaction R00342 (FH42_14545), as in step 10 of module M00009.
(8) (S)-Malate <=> L-Malyl-CoA. Reaction R01256. No gene is listed for this step.
(9) L-Malyl-CoA <=> Glyoxylate. Reaction R00473. No gene is listed for this step.
(10) Glyoxylate <=> Glycine. Reaction R00588. No gene is listed for this step.

## Xylene degradation, xylene => methylbenzoate (module M00537, partly present)
(1) p-Xylene <=> 4-Methylbenzyl alcohol. Reaction R05288. No gene is listed for this step.
(2) 4-Methylbenzyl alcohol <=> p-Tolualdehyde. 4-Methylbenzyl alcohol + NAD+ <=> p-Tolualdehyde + NADH + H+ (R05282, EC 1.1.1.90). Catalysed by aryl-alcohol dehydrogenase: FH42_05825.
(3) p-Tolualdehyde <=> Toluate. p-Tolualdehyde + NADP+ + H2O <=> Toluate + NADPH + H+ (R05289, EC 1.2.1.28). Catalysed by benzaldehyde dehydrogenase (NAD): FH42_05670.
(4) New starting compound: o-Xylene <=> 2-Methylbenzyl alcohol. Reaction R05442. No gene is listed for this step.
(5) 2-Methylbenzyl alcohol <=> 2-Methylbenzaldehyde. 2-Methylbenzyl alcohol + NAD+ <=> 2-Methylbenzaldehyde + NADH + H+ (R05348, EC 1.1.1.90). Catalysed by aryl-alcohol dehydrogenase: FH42_05825.
(6) 2-Methylbenzaldehyde <=> o-Toluate. 2-Methylbenzaldehyde + NADP+ + H2O <=> o-Toluate + NADPH + H+ (R05663, EC 1.2.1.28). Catalysed by benzaldehyde dehydrogenase (NAD): FH42_05670.
(7) New starting compound: m-Xylene <=> 3-Methylbenzyl alcohol. Reaction R05443. No gene is listed for this step.
(8) 3-Methylbenzyl alcohol <=> 3-Methylbenzaldehyde. 3-Methylbenzyl alcohol + NAD+ <=> 3-Methylbenzaldehyde + NADH + H+ (R05347, EC 1.1.1.90). Catalysed by aryl-alcohol dehydrogenase: FH42_05825.
(9) 3-Methylbenzaldehyde <=> m-Methylbenzoate. 3-Methylbenzaldehyde + NADP+ + H2O <=> m-Methylbenzoate + NADPH + H+ (R05664, EC 1.2.1.28). Catalysed by benzaldehyde dehydrogenase (NAD): FH42_05670.

## Lysine degradation, bacteria, L-lysine => D-lysine => succinate (module M00960, partly present)
(1) L-Lysine <=> D-Lysine (R00460, EC 5.1.1.10). Catalysed by amino-acid racemase: FH42_12235.
(2) D-Lysine <=> 6-Amino-2-oxohexanoate. Reaction R13034. No gene is listed for this step.
(3) 6-Amino-2-oxohexanoate <=> Delta1-Piperideine-2-carboxylate. 6-Amino-2-oxohexanoate <=> Delta1-Piperideine-2-carboxylate + H2O (R04175). Non-enzymatic.
(4) Delta1-Piperideine-2-carboxylate <=> L-Pipecolate. L-Pipecolate + NADP+ <=> Delta1-Piperideine-2-carboxylate + NADPH + H+ (R02203, EC 1.5.1.21). Catalysed by delta1-piperideine-2-carboxylate reductase: FH42_20485.
(5) L-Pipecolate <=> (S)-2,3,4,5-Tetrahydropyridine-2-carboxylate. Reaction R08414. No gene is listed for this step.
(6) (S)-2,3,4,5-Tetrahydropyridine-2-carboxylate <=> L-2-Aminoadipate 6-semialdehyde. Reaction R02317. No gene is listed for this step.
(7) L-2-Aminoadipate 6-semialdehyde <=> L-2-Aminoadipate. Reaction R13037. No gene is listed for this step.
(8) L-2-Aminoadipate <=> 2-Oxoadipate. L-2-Aminoadipate + 2-Oxoglutarate <=> 2-Oxoadipate + L-Glutamate (R01939, EC 2.6.1.39). Catalysed by 2-aminoadipate transaminase: FH42_13345.
(9) 2-Oxoadipate <=> (R)-2-Hydroxyglutarate. 2-Oxoadipate + Oxygen <=> (R)-2-Hydroxyglutarate + CO2 (R13011, EC 1.13.11.93). Catalysed by 2-oxoadipate dioxygenase/decarboxylase: FH42_05835.
(10) (R)-2-Hydroxyglutarate <=> 2-Oxoglutarate (R13036, EC 1.1.-.-). Catalysed by (R)-2-hydroxyglutarate dehydrogenase: FH42_06900.
(11) 2-Oxoglutarate <=> Succinate. Reaction R12216 (FH42_22145), as in step 6 of module M00956.

## Methylcitrate cycle (module M00982, partly present)
(1) Oxaloacetate + Propanoyl-CoA <=> 2-Methylcitrate. Reaction R00931. No gene is listed for this step.
(2) 2-Methylcitrate <=> 2-Methyl-trans-aconitate. Reaction R11263. No gene is listed for this step.
(3) 2-Methyl-trans-aconitate <=> (Z)-But-2-ene-1,2,3-tricarboxylate. Reaction R11264. No gene is listed for this step.
(4) (Z)-But-2-ene-1,2,3-tricarboxylate <=> (2S,3R)-3-Hydroxybutane-1,2,3-tricarboxylate. (2S,3R)-3-Hydroxybutane-1,2,3-tricarboxylate <=> (Z)-But-2-ene-1,2,3-tricarboxylate + H2O (R04425, EC 4.2.1.99). Catalysed by aconitate hydratase 2 / 2-methylisocitrate dehydratase: FH42_21440.
(5) (2S,3R)-3-Hydroxybutane-1,2,3-tricarboxylate <=> Succinate. (2S,3R)-3-Hydroxybutane-1,2,3-tricarboxylate <=> Pyruvate + Succinate (R00409, EC 4.1.3.30). Catalysed by isocitrate/methylisocitrate lyase: FH42_18345.
(6) Succinate <=> Fumarate. Reaction R02164 (sdhA, sdhB, sdhC, sdhD, FH42_19135, FH42_19130, FH42_19125, FH42_19120), as in step 8 of module M00009.
(7) Fumarate <=> (S)-Malate. Reaction R01082 (FH42_06755, FH42_03485, FH42_03635, fumC), as in step 9 of module M00009.
(8) (S)-Malate <=> Oxaloacetate. Reaction R00342 (FH42_14545), as in step 10 of module M00009. Alternatively: Reaction R00361 (FH42_03675, FH42_09265), as in step 10 of module M00009.

## Purine degradation, xanthine => urea (module M00546, partly present)
(1) Xanthine <=> Urate. Reaction R02103 or R02107. No gene is listed for this step.
(2) Urate <=> 5-Hydroxyisourate. Urate + NADH + H+ + Oxygen <=> 5-Hydroxyisourate + NAD+ + H2O (R09514, EC 1.14.13.113). Catalysed by FAD-dependent urate hydroxylase: FH42_04315.
(3) 5-Hydroxyisourate <=> 5-Hydroxy-2-oxo-4-ureido-2,5-dihydro-1H-imidazole-5-carboxylate. 5-Hydroxyisourate + H2O <=> 5-Hydroxy-2-oxo-4-ureido-2,5-dihydro-1H-imidazole-5-carboxylate (R06601, EC 3.5.2.17). Catalysed by 5-hydroxyisourate hydrolase: FH42_04330, FH42_23380.
(4) 5-Hydroxy-2-oxo-4-ureido-2,5-dihydro-1H-imidazole-5-carboxylate <=> (S)-Allantoin. 5-Hydroxy-2-oxo-4-ureido-2,5-dihydro-1H-imidazole-5-carboxylate <=> (S)-Allantoin + CO2 (R06604, EC 4.1.1.97). Catalysed by 2-oxo-4-hydroxy-4-carboxy-5-ureidoimidazoline decarboxylase: FH42_04325.
(5) (S)-Allantoin <=> Allantoate. (S)-Allantoin + H2O <=> Allantoate (R02425, EC 3.5.2.5). Catalysed by allantoinase: FH42_04970.
(6) Allantoate <=> Urea. Reaction R02422. No gene is listed for this step.

## Cysteine biosynthesis, methionine => cysteine (module M00609, partly present)
(1) L-Methionine <=> S-Adenosyl-L-methionine. Reaction R00177 (FH42_12860), as in step 1 of module M00034.
(2) S-Adenosyl-L-methionine <=> S-Adenosyl-L-homocysteine. Reaction R10404. No gene is listed for this step.
(3) S-Adenosyl-L-homocysteine <=> S-Ribosyl-L-homocysteine. S-Adenosyl-L-homocysteine + H2O <=> S-Ribosyl-L-homocysteine + Adenine (R00194, EC 3.2.2.9). Catalysed by adenosylhomocysteine nucleosidase: FH42_21715.
(4) S-Ribosyl-L-homocysteine <=> L-Homocysteine. S-Ribosyl-L-homocysteine <=> (S)-4,5-Dihydroxypentane-2,3-dione + L-Homocysteine (R01291, EC 4.4.1.21). Catalysed by S-ribosylhomocysteine lyase: FH42_11105.
(5) L-Homocysteine <=> L-Cystathionine. Reaction R10305. No gene is listed for this step.
(6) L-Cystathionine <=> L-Cysteine. L-Cystathionine + H2O <=> L-Cysteine + Ammonia + 2-Oxobutanoate (R01001, EC 4.4.1.1). Catalysed by cystathionine gamma-lyase: FH42_13315.

## Adenine ribonucleotide degradation, AMP => Urate (module M00958, partly present)
(1) AMP <=> IMP. Reaction R00181. No gene is listed for this step.
(2) IMP <=> Inosine. IMP + H2O <=> Inosine + Orthophosphate (R01126, EC 3.1.3.5, 3.1.3.-). Catalysed by 5'-nucleotidase: FH42_19875; 5'-nucleotidase: FH42_24525; 5'/3'-nucleotidase: surE (FH42_11550); 5'-nucleotidase / UDP-sugar diphosphatase: ushA (FH42_23250); GMP/IMP 5'-nucleotidase: FH42_15175.
(3) From the substrate of step 1: AMP <=> Adenosine. AMP + H2O <=> Adenosine + Orthophosphate (R00183, EC 3.1.3.5). Catalysed by 5'-nucleotidase: FH42_19875; 5'-nucleotidase: FH42_24525; 5'/3'-nucleotidase: surE; 5'-nucleotidase / UDP-sugar diphosphatase: ushA.
(4) Adenosine <=> Inosine. Adenosine + H2O <=> Inosine + Ammonia (R01560, EC 3.5.4.4). Catalysed by adenosine deaminase: FH42_05895; purine-nucleoside/S-methyl-5'-thioadenosine phosphorylase / adenosine deaminase: FH42_06670, FH42_10690.
(5) Inosine <=> Hypoxanthine. Inosine + Orthophosphate <=> Hypoxanthine + alpha-D-Ribose 1-phosphate (R01863, EC 2.4.2.1). Catalysed by purine-nucleoside phosphorylase: deoD (FH42_20730); purine-nucleoside/S-methyl-5'-thioadenosine phosphorylase / adenosine deaminase: FH42_06670, FH42_10690; purine/pyrimidine-nucleoside phosphorylase: FH42_22595.
(6) Hypoxanthine <=> Xanthine. Reaction R01768 or R01769. No gene is listed for this step.
(7) Xanthine <=> Urate. Reaction R02103 or R02107. No gene is listed for this step.

## GABA (gamma-Aminobutyrate) shunt (module M00027, partly present)
(1) L-Glutamate <=> 4-Aminobutanoate. Reaction R00261. No gene is listed for this step.
(2) 4-Aminobutanoate <=> Succinate semialdehyde. 4-Aminobutanoate + 2-Oxoglutarate <=> Succinate semialdehyde + L-Glutamate (R01648, EC 2.6.1.19). Catalysed by 4-aminobutyrate aminotransferase: FH42_15460; 4-aminobutyrate aminotransferase / (S)-3-amino-2-methylpropionate transaminase / 5-aminovalerate transaminase: FH42_22130.
(3) Succinate semialdehyde <=> Succinate. Succinate semialdehyde + NAD+ + H2O <=> Succinate + NADH + H+ (R00713, EC 1.2.1.16, 1.2.1.24). Catalysed by succinate-semialdehyde dehydrogenase / glutarate-semialdehyde dehydrogenase: gabD, FH42_20390; succinate-semialdehyde dehydrogenase: FH42_04150. Alternatively: Succinate semialdehyde + NADP+ + H2O <=> Succinate + NADPH + H+ (R00714, EC 1.2.1.16, 1.2.1.79). Catalysed by succinate-semialdehyde dehydrogenase / glutarate-semialdehyde dehydrogenase: gabD, FH42_20390; succinate-semialdehyde dehydrogenase: FH42_04150.

## C1-unit interconversion, prokaryotes (module M00140, partly present)
(1) Tetrahydrofolate <=> 5,10-Methylenetetrahydrofolate. Reaction R00945 (FH42_10485), as in step 1 of module M00346.
(2) 5,10-Methylenetetrahydrofolate <=> 5,10-Methenyltetrahydrofolate. 5,10-Methylenetetrahydrofolate + NADP+ <=> 5,10-Methenyltetrahydrofolate + NADPH (R01220, EC 1.5.1.5). Catalysed by methylenetetrahydrofolate dehydrogenase (NADP+) / methenyltetrahydrofolate cyclohydrolase: FH42_23365.
(3) 5,10-Methenyltetrahydrofolate <=> 10-Formyltetrahydrofolate. 5,10-Methenyltetrahydrofolate + H2O <=> 10-Formyltetrahydrofolate + H+ (R01655, EC 3.5.4.9). Catalysed by methylenetetrahydrofolate dehydrogenase (NADP+) / methenyltetrahydrofolate cyclohydrolase: FH42_23365.
(4) 10-Formyltetrahydrofolate <=> Tetrahydrofolate. Reaction R00943. No gene is listed for this step.

## Isoleucine biosynthesis, pyruvate => 2-oxobutanoate (module M00535, partly present)
(1) Pyruvate <=> (R)-2-Methylmalate. Reaction R07399. No gene is listed for this step.
(2) (R)-2-Methylmalate <=> 2-Methylmaleate. (R)-2-Methylmalate <=> 2-Methylmaleate + H2O (R03896, EC 4.2.1.35). Catalysed by 3-isopropylmalate/(R)-2-methylmalate dehydratase large subunit: FH42_21210; 3-isopropylmalate/(R)-2-methylmalate dehydratase small subunit: leuD.
(3) 2-Methylmaleate <=> D-erythro-3-Methylmalate. 2-Methylmaleate + H2O <=> D-erythro-3-Methylmalate (R03898, EC 4.2.1.35). Catalysed by 3-isopropylmalate/(R)-2-methylmalate dehydratase large subunit: FH42_21210; 3-isopropylmalate/(R)-2-methylmalate dehydratase small subunit: leuD.
(4) D-erythro-3-Methylmalate <=> 2-Oxobutanoate. 2-Oxobutanoate + CO2 + NADH + H+ <=> D-erythro-3-Methylmalate + NAD+ (R00994, EC 1.1.1.85). Catalysed by 3-isopropylmalate dehydrogenase: FH42_21215.

## Guanine ribonucleotide degradation, GMP => Urate (module M00959, partly present)
(1) GMP <=> Guanosine. GMP + H2O <=> Guanosine + Orthophosphate (R01227, EC 3.1.3.5, 3.1.3.-). Catalysed by 5'-nucleotidase: FH42_19875; 5'-nucleotidase: FH42_24525; 5'/3'-nucleotidase: surE; 5'-nucleotidase / UDP-sugar diphosphatase: ushA; GMP/IMP 5'-nucleotidase: FH42_15175.
(2) Guanosine <=> Guanine. Guanosine + Orthophosphate <=> Guanine + alpha-D-Ribose 1-phosphate (R02147, EC 2.4.2.1). Catalysed by purine-nucleoside phosphorylase: deoD; purine-nucleoside/S-methyl-5'-thioadenosine phosphorylase / adenosine deaminase: FH42_06670, FH42_10690; purine/pyrimidine-nucleoside phosphorylase: FH42_22595.
(3) Guanine <=> Xanthine. Guanine + H2O <=> Xanthine + Ammonia (R01676, EC 3.5.4.3). Catalysed by guanine deaminase: FH42_04990, FH42_09780.
(4) Xanthine <=> Urate. Reaction R02103 or R02107. No gene is listed for this step.

## Toluene degradation, toluene => benzoate (module M00538, partly present)
(1) Toluene <=> Benzyl alcohol. Reaction R02550. No gene is listed for this step.
(2) Benzyl alcohol <=> Benzaldehyde. Benzyl alcohol + NAD+ <=> Benzaldehyde + NADH + H+ (R01763, EC 1.1.1.90). Catalysed by aryl-alcohol dehydrogenase: FH42_05825.
(3) Benzaldehyde <=> Benzoate. Benzaldehyde + NAD+ + H2O <=> Benzoate + NADH + H+ (R01419, EC 1.2.1.28). Catalysed by benzaldehyde dehydrogenase (NAD): FH42_05670.

## GDP-DDmanHep biosynthesis, sedoheptulose-7P => GDP-DDmanHep (module M01028, partly present)
(1) Sedoheptulose 7-phosphate <=> D-glycero-alpha-D-manno-Heptose 7-phosphate (R09769, EC 5.3.1.28). Catalysed by D-sedoheptulose 7-phosphate isomerase: gmhA.
(2) D-glycero-alpha-D-manno-Heptose 7-phosphate <=> D-glycero-alpha-D-manno-Heptose 1,7-bisphosphate. Reaction R09770. No gene is listed for this step.
(3) D-glycero-alpha-D-manno-Heptose 1,7-bisphosphate <=> D-glycero-alpha-D-manno-Heptose 1-phosphate. D-glycero-alpha-D-manno-Heptose 1,7-bisphosphate + H2O <=> D-glycero-alpha-D-manno-Heptose 1-phosphate + Orthophosphate (R09771, EC 3.1.3.83). Catalysed by D-glycero-D-manno-heptose 1,7-bisphosphate phosphatase: FH42_21915.
(4) D-glycero-alpha-D-manno-Heptose 1-phosphate <=> GDP-D-glycero-alpha-D-manno-heptose. Reaction R09772. No gene is listed for this step.

## Further reactions
* 3-Hydroxypropionyl-CoA <=> Propenoyl-CoA. 3-Hydroxypropionyl-CoA <=> Propenoyl-CoA + H2O (R03045, EC 4.2.1.17). Catalysed by enoyl-CoA hydratase: FH42_03265; 3-hydroxyacyl-CoA dehydrogenase / enoyl-CoA hydratase / 3-hydroxybutyryl-CoA epimerase: fadJ; 3-hydroxyacyl-CoA dehydrogenase / enoyl-CoA hydratase / 3-hydroxybutyryl-CoA epimerase / enoyl-CoA isomerase: fadB.
* Propenoyl-CoA <=> Propanoyl-CoA. Propanoyl-CoA + NADP+ <=> Propenoyl-CoA + NADPH + H+ (R00919, EC 1.3.1.-). Catalysed by acrylyl-CoA reductase (NADPH): FH42_08310.
